A KEGG organism pathway
Organism: Dehalococcoides mccartyi DCMB5 (Prokaryotes > Bacteria > Chloroflexota > Dehalococcoides)
Derived from the reference map by orthology, which does not show that the pathway is active here.

Reaction sequence 1:
Step 1: D-Fructose 6-phosphate + D-Glyceraldehyde 3-phosphate <=> D-Erythrose 4-phosphate + D-Xylulose 5-phosphate (R01067, EC 2.2.1.1). Catalysed by transketolase: tkt (dcmb_648).
Step 2: D-Erythrose 4-phosphate + D-Fructose 6-phosphate <=> Sedoheptulose 7-phosphate + D-Glyceraldehyde 3-phosphate. Sedoheptulose 7-phosphate + D-Glyceraldehyde 3-phosphate <=> D-Erythrose 4-phosphate + D-Fructose 6-phosphate (R08575, EC 2.2.1.2). Catalysed by transaldolase: tal (dcmb_1267).
Step 3: Sedoheptulose 7-phosphate + D-Glyceraldehyde 3-phosphate <=> D-Ribose 5-phosphate + D-Xylulose 5-phosphate (R01641, EC 2.2.1.1). Catalysed by transketolase: tkt.
Step 4: D-Xylulose 5-phosphate <=> D-Ribulose 5-phosphate. D-Ribulose 5-phosphate <=> D-Xylulose 5-phosphate (R01529, EC 5.1.3.1). Catalysed by ribulose-phosphate 3-epimerase: rpe (dcmb_646).
Step 5: D-Ribulose 5-phosphate <=> D-Ribose 5-phosphate. D-Ribose 5-phosphate <=> D-Ribulose 5-phosphate (R01056, EC 5.3.1.6). Catalysed by ribose 5-phosphate isomerase B: rpiB (dcmb_647).

Reaction sequence 2 (genes listed for only part of it):
Step 1: CO2 + D-Ribulose 1,5-bisphosphate <=> 3-Phospho-D-glycerate. Reaction R00024. No gene is listed for this step.
Step 2: 3-Phospho-D-glycerate <=> 3-Phospho-D-glyceroyl phosphate. ATP + 3-Phospho-D-glycerate <=> ADP + 3-Phospho-D-glyceroyl phosphate (R01512, EC 2.7.2.3). Catalysed by phosphoglycerate kinase: pgk (dcmb_712).
Step 3: 3-Phospho-D-glyceroyl phosphate <=> D-Glyceraldehyde 3-phosphate. D-Glyceraldehyde 3-phosphate + Orthophosphate + NAD+ <=> 3-Phospho-D-glyceroyl phosphate + NADH + H+ (R01061, EC 1.2.1.12). Catalysed by glyceraldehyde 3-phosphate dehydrogenase (phosphorylating): gap (dcmb_598).
Step 4: D-Glyceraldehyde 3-phosphate <=> Glycerone phosphate (R01015, EC 5.3.1.1). Catalysed by triosephosphate isomerase (TIM): tpiA (dcmb_710).
Step 5: D-Glyceraldehyde 3-phosphate + Glycerone phosphate <=> D-Fructose 1,6-bisphosphate. D-Fructose 1,6-bisphosphate <=> Glycerone phosphate + D-Glyceraldehyde 3-phosphate (R01068, EC 4.1.2.13). Catalysed by fructose 1,6-bisphosphate aldolase/phosphatase: fbp (dcmb_1087).
Step 6: D-Fructose 1,6-bisphosphate <=> D-Fructose 6-phosphate. D-Fructose 1,6-bisphosphate + H2O <=> D-Fructose 6-phosphate + Orthophosphate (R00762, EC 3.1.3.11). Catalysed by fructose 1,6-bisphosphate aldolase/phosphatase: fbp.
Step 7: D-Fructose 6-phosphate + D-Glyceraldehyde 3-phosphate <=> D-Erythrose 4-phosphate + D-Xylulose 5-phosphate. Reaction R01067 (tkt), as in step 1 of reaction sequence 1.
Step 8: D-Erythrose 4-phosphate + Glycerone phosphate <=> Sedoheptulose 1,7-bisphosphate. Reaction R01829. No gene is listed for this step.
Step 9: From the product of step 7: D-Erythrose 4-phosphate + D-Fructose 6-phosphate <=> Sedoheptulose 7-phosphate + D-Glyceraldehyde 3-phosphate. Reaction R08575 (tal), as in step 2 of reaction sequence 1.
Step 10: From the product of step 8: Sedoheptulose 1,7-bisphosphate <=> Sedoheptulose 7-phosphate. Reaction R01845. No gene is listed for this step.
Step 11: Sedoheptulose 7-phosphate + D-Glyceraldehyde 3-phosphate <=> D-Ribose 5-phosphate + D-Xylulose 5-phosphate. Reaction R01641 (tkt), as in step 3 of reaction sequence 1.
Step 12: D-Ribose 5-phosphate <=> D-Ribulose 5-phosphate. Reaction R01056 (rpiB), as in step 5 of reaction sequence 1.
Step 13: From the product of step 11: D-Xylulose 5-phosphate <=> D-Ribulose 5-phosphate. Reaction R01529 (rpe), as in step 4 of reaction sequence 1.
Step 14: D-Ribulose 5-phosphate <=> D-Ribulose 1,5-bisphosphate. Reaction R01523. No gene is listed for this step.

Reaction sequence 3 (genes listed for only part of it):
Step 1: beta-D-Glucose 6-phosphate <=> D-Glucono-1,5-lactone 6-phosphate. Reaction R02736 or R10907. No gene is listed for this step.
Step 2: D-Glucono-1,5-lactone 6-phosphate <=> 6-Phospho-D-gluconate. Reaction R02035. No gene is listed for this step.
Step 3: 6-Phospho-D-gluconate <=> D-Ribulose 5-phosphate. Reaction R01528 or R10221. No gene is listed for this step.
Step 4: D-Ribulose 5-phosphate <=> D-Xylulose 5-phosphate. Reaction R01529 (rpe), as in step 4 of reaction sequence 1.
Step 5: From the product of step 3: D-Ribulose 5-phosphate <=> D-Ribose 5-phosphate. Reaction R01056 (rpiB), as in step 5 of reaction sequence 1.
Step 6: D-Ribose 5-phosphate + D-Xylulose 5-phosphate <=> Sedoheptulose 7-phosphate + D-Glyceraldehyde 3-phosphate. Reaction R01641 (tkt), as in step 3 of reaction sequence 1.
Step 7: Sedoheptulose 7-phosphate + D-Glyceraldehyde 3-phosphate <=> D-Erythrose 4-phosphate + D-Fructose 6-phosphate. Reaction R08575 (tal), as in step 2 of reaction sequence 1.
Step 8: D-Erythrose 4-phosphate + D-Xylulose 5-phosphate <=> D-Fructose 6-phosphate + D-Glyceraldehyde 3-phosphate. Reaction R01067 (tkt), as in step 1 of reaction sequence 1.
Step 9: D-Fructose 6-phosphate <=> alpha-D-Glucose 6-phosphate. alpha-D-Glucose 6-phosphate <=> D-Fructose 6-phosphate (R13199, EC 5.3.1.9). Catalysed by glucose/mannose-6-phosphate isomerase: dcmb_518.
Step 10: alpha-D-Glucose 6-phosphate <=> beta-D-Glucose 6-phosphate (R02739, EC 5.3.1.9). Catalysed by glucose/mannose-6-phosphate isomerase: dcmb_518.

Reaction sequence 4 (genes listed for only part of it):
Step 1: Acetyl-CoA <=> Pyruvate. 2 Reduced ferredoxin + Acetyl-CoA + CO2 + 2 H+ <=> 2 Oxidized ferredoxin + Pyruvate + CoA (R01196, EC 1.2.7.1). Catalysed by pyruvate ferredoxin oxidoreductase alpha subunit: porA (dcmb_693); pyruvate ferredoxin oxidoreductase beta subunit: porB (dcmb_694); pyruvate ferredoxin oxidoreductase delta subunit: porD (dcmb_692); pyruvate ferredoxin oxidoreductase gamma subunit: porC (dcmb_691).
Step 2: Pyruvate <=> Oxaloacetate. ATP + Pyruvate + HCO3- <=> ADP + Orthophosphate + Oxaloacetate (R00344, EC 6.4.1.1). Catalysed by pyruvate carboxylase subunit A: pycA (dcmb_144); pyruvate carboxylase subunit B: pycB (dcmb_143).
Step 3: Oxaloacetate <=> (S)-Malate. (S)-Malate + NAD+ <=> Oxaloacetate + NADH + H+ (R00342, EC 1.1.1.37). Catalysed by malate dehydrogenase: mdh (dcmb_462).
Step 4: (S)-Malate <=> Fumarate. (S)-Malate <=> Fumarate + H2O (R01082, EC 4.2.1.2). Catalysed by fumarate hydratase subunit alpha: dcmb_464; fumarate hydratase subunit beta: dcmb_465.
Step 5: Fumarate <=> Succinate. Reaction R10660. No gene is listed for this step.
Step 6: Succinate <=> Succinyl-CoA. Reaction R00405. No gene is listed for this step.
Step 7: Succinyl-CoA <=> 2-Oxoglutarate. Reaction R01197. No gene is listed for this step.

Further reactions:
Pyruvate <=> Phosphoenolpyruvate. ATP + Pyruvate + H2O <=> AMP + Phosphoenolpyruvate + Orthophosphate (R00199, EC 2.7.9.2). Catalysed by pyruvate, water dikinase: ppsA (dcmb_562).
Oxaloacetate + Acetyl-CoA <=> Citrate. Citrate + CoA <=> Acetyl-CoA + H2O + Oxaloacetate (R00351, EC 2.3.3.3). Catalysed by citrate (Re)-synthase: dcmb_1500.
2-Oxoglutarate <=> L-Glutamate. L-Glutamate + NADP+ + H2O <=> 2-Oxoglutarate + Ammonia + NADPH + H+ (R00248, EC 1.4.1.13). Catalysed by glutamate synthase (NADPH) small chain: dcmb_37.
Glycine <=> L-Serine. 5,10-Methylenetetrahydrofolate + Glycine + H2O <=> Tetrahydrofolate + L-Serine (R00945, EC 2.1.2.1). Catalysed by glycine hydroxymethyltransferase: glyA (dcmb_448).
2-Phospho-D-glycerate <=> Phosphoenolpyruvate. 2-Phospho-D-glycerate <=> Phosphoenolpyruvate + H2O (R00658, EC 4.2.1.11). Catalysed by enolase 1/2/3: eno (dcmb_601).
Phenylacetic acid <=> Phenylacetyl-CoA. ATP + Phenylacetic acid + CoA <=> AMP + Diphosphate + Phenylacetyl-CoA (R02539, EC 6.2.1.30). Catalysed by phenylacetate-CoA ligase: paaK (dcmb_951).
Coenzyme M 7-mercaptoheptanoylthreonine-phosphate heterodisulfide <=> Coenzyme B + Coenzyme M. Coenzyme B + Coenzyme M + 2 Reduced ferredoxin + 2 H+ <=> Coenzyme M 7-mercaptoheptanoylthreonine-phosphate heterodisulfide + 2 Oxidized ferredoxin + 2 Hydrogen (R11943, EC 1.8.98.5). Catalysed by F420-non-reducing hydrogenase large subunit: vhcA (dcmb_621); F420-non-reducing hydrogenase small subunit: vhcG (dcmb_620).
Acetate <=> Acetyl-CoA. ATP + Acetate + CoA <=> AMP + Diphosphate + Acetyl-CoA (R00235, EC 6.2.1.1). Catalysed by acetyl-CoA synthetase: acs (dcmb_1072).
Acetyl-CoA <=> 5-Methyl-5,6,7,8-tetrahydromethanopterin. Acetyl-CoA + 5,6,7,8-Tetrahydromethanopterin <=> CoA + 5-Methyl-5,6,7,8-tetrahydromethanopterin + CO (R09096). Catalysed by acetyl-CoA decarbonylase/synthase, CODH/ACS complex subunit delta: acsD (dcmb_669); acetyl-CoA decarbonylase/synthase, CODH/ACS complex subunit gamma: acsC (dcmb_667).
CO2 <=> CO. CO + H2O + 2 Oxidized ferredoxin <=> CO2 + 2 Reduced ferredoxin + 2 H+ (R07157, EC 1.2.7.4). Catalysed by anaerobic carbon-monoxide dehydrogenase iron sulfur subunit: dcmb_1018.
Formate + Tetrahydrofolate <=> 10-Formyltetrahydrofolate. Tetrahydrofolate + Formate + ATP <=> ADP + Orthophosphate + 10-Formyltetrahydrofolate (R00943, EC 6.3.4.3). Catalysed by formate--tetrahydrofolate ligase: fhs (dcmb_673).
10-Formyltetrahydrofolate <=> 5,10-Methenyltetrahydrofolate. 5,10-Methenyltetrahydrofolate + H2O <=> 10-Formyltetrahydrofolate + H+ (R01655, EC 3.5.4.9). Catalysed by methylenetetrahydrofolate dehydrogenase (NADP+) / methenyltetrahydrofolate cyclohydrolase: folD (dcmb_670).
5,10-Methenyltetrahydrofolate <=> 5,10-Methylenetetrahydrofolate. 5,10-Methylenetetrahydrofolate + NADP+ <=> 5,10-Methenyltetrahydrofolate + NADPH (R01220, EC 1.5.1.5). Catalysed by methylenetetrahydrofolate dehydrogenase (NADP+) / methenyltetrahydrofolate cyclohydrolase: folD.
Acetyl-CoA + Tetrahydrofolate <=> CO + 5-Methyltetrahydrofolate. Tetrahydrofolate + Acetyl-CoA <=> 5-Methyltetrahydrofolate + CoA + CO (R10243, EC 2.3.1.169). Catalysed by acetyl-CoA decarbonylase/synthase, CODH/ACS complex subunit delta: acsD; acetyl-CoA decarbonylase/synthase, CODH/ACS complex subunit gamma: acsC; acetyl-CoA synthase: acsB (dcmb_668).
(2R)-3-Sulfolactate <=> 3-Sulfopyruvate. (2R)-3-Sulfolactate + NAD+ <=> 3-Sulfopyruvate + NADH + H+ (R07136, EC 1.1.1.37). Catalysed by malate dehydrogenase: mdh.
L-Aspartate <=> 4-Phospho-L-aspartate. ATP + L-Aspartate <=> ADP + 4-Phospho-L-aspartate (R00480, EC 2.7.2.4). Catalysed by aspartate kinase: metL (dcmb_1519).
4-Phospho-L-aspartate <=> L-Aspartate 4-semialdehyde. L-Aspartate 4-semialdehyde + Orthophosphate + NADP+ <=> 4-Phospho-L-aspartate + NADPH + H+ (R02291, EC 1.2.1.11). Catalysed by aspartate-semialdehyde dehydrogenase: asd (dcmb_907).
D-Fructose 6-phosphate <=> D-Fructose 1,6-bisphosphate. ATP + D-Fructose 6-phosphate <=> ADP + D-Fructose 1,6-bisphosphate (R00756, EC 2.7.1.11). Catalysed by 6-phosphofructokinase 2: dcmb_1205.
CO <=> Acetyl-CoA. Acetyl-CoA + Tetrahydrosarcinapterin <=> CoA + 5-Methyl-H4SPT + CO (R10219). Catalysed by acetyl-CoA decarbonylase/synthase, CODH/ACS complex subunit delta: acsD; acetyl-CoA decarbonylase/synthase, CODH/ACS complex subunit gamma: acsC.
Thiosulfate <=> Tetrathionate. 2 Thiosulfate + Decylubiquinone <=> Tetrathionate + Decylubiquinol (R07177, EC 1.8.5.2). Catalysed by thiosulfate dehydrogenase (quinone) large subunit: dcmb_1093.
L-Glutamate <=> L-Glutamine. 2 L-Glutamate + NADP+ <=> L-Glutamine + 2-Oxoglutarate + NADPH + H+ (R00114, EC 1.4.1.13). Catalysed by glutamate synthase (NADPH) small chain: dcmb_37.
L-Glutamate <=> L-Glutamyl-tRNA(Glu). tRNA(Glu) + L-Glutamate + ATP <=> L-Glutamyl-tRNA(Glu) + Diphosphate + AMP (R05578, EC 6.1.1.17). Catalysed by glutamyl-tRNA synthetase: gltX (dcmb_1224).
Isocitrate <=> 2-Oxoglutarate. Isocitrate + NAD+ <=> 2-Oxoglutarate + CO2 + NADH + H+ (R00709, EC 1.1.1.41). Catalysed by isocitrate dehydrogenase (NAD+): icd (dcmb_461).
3-Phospho-D-glycerate <=> 3-Phosphonooxypyruvate. 3-Phospho-D-glycerate + NAD+ <=> 3-Phosphonooxypyruvate + NADH + H+ (R01513, EC 1.1.1.95). Catalysed by D-3-phosphoglycerate dehydrogenase / 2-oxoglutarate reductase: serA (dcmb_607).
Glycerone phosphate <=> Methylglyoxal. Glycerone phosphate <=> Methylglyoxal + Orthophosphate (R01016, EC 4.2.3.3). Catalysed by methylglyoxal synthase: mgsA2 (dcmb_1463), mgsA1 (dcmb_160).
D-Ribose 5-phosphate <=> 5-Phospho-alpha-D-ribose 1-diphosphate. ATP + D-Ribose 5-phosphate <=> AMP + 5-Phospho-alpha-D-ribose 1-diphosphate (R01049, EC 2.7.6.1). Catalysed by ribose-phosphate pyrophosphokinase: prs (dcmb_447).
L-Serine <=> O-Acetyl-L-serine. L-Serine + Acetyl-CoA <=> O-Acetyl-L-serine + CoA (R00586, EC 2.3.1.30). Catalysed by serine O-acetyltransferase: cysE (dcmb_1476).
Hydrogen sulfide + O-Acetyl-L-serine <=> Acetate + L-Cysteine. O-Acetyl-L-serine + Hydrogen sulfide <=> L-Cysteine + Acetate (R00897, EC 2.5.1.47). Catalysed by cysteine synthase: cysK (dcmb_1020).
L-Serine <=> 5,10-Methylenetetrahydromethanopterin. L-Serine + 5,6,7,8-Tetrahydromethanopterin <=> 5,10-Methylenetetrahydromethanopterin + Glycine + H2O (R09099, EC 2.1.2.1). Catalysed by glycine hydroxymethyltransferase: glyA.
2-Phospho-D-glycerate <=> 3-Phospho-D-glycerate (R01518, EC 5.4.2.12). Catalysed by 2,3-bisphosphoglycerate-independent phosphoglycerate mutase: dcmb_1521, apgM (dcmb_711).
alpha-D-Glucose 6-phosphate <=> beta-D-Fructose 6-phosphate (R02740, EC 5.3.1.9). Catalysed by glucose/mannose-6-phosphate isomerase: dcmb_518.
Formate <=> CO2. Formate + NAD+ <=> H+ + CO2 + NADH (R00519, EC 1.17.1.9). Catalysed by formate dehydrogenase major subunit: dcmb_191; formate dehydrogenase iron-sulfur subunit: hupX (dcmb_137).
Coenzyme F420 <=> Reduced coenzyme F420. Coenzyme F420 + Hydrogen <=> Reduced coenzyme F420 (R03025, EC 1.12.98.1). Catalysed by coenzyme F420 hydrogenase subunit beta: dcmb_217; coenzyme F420 hydrogenase subunit delta: dcmb_622.
2-Dehydro-3-deoxy-D-gluconate <=> (4S)-4,6-Dihydroxy-2,5-dioxohexanoate. 2-Dehydro-3-deoxy-D-gluconate + NAD+ <=> (4S)-4,6-Dihydroxy-2,5-dioxohexanoate + NADH + H+ (R01542, EC 1.1.1.127). Catalysed by 2-dehydro-3-deoxy-D-gluconate 5-dehydrogenase: dcmb_704.
L-Aspartate 4-semialdehyde <=> (2S,4S)-4-Hydroxy-2,3,4,5-tetrahydrodipicolinate. L-Aspartate 4-semialdehyde + Pyruvate <=> (2S,4S)-4-Hydroxy-2,3,4,5-tetrahydrodipicolinate + H2O (R10147, EC 4.3.3.7). Catalysed by 4-hydroxy-tetrahydrodipicolinate synthase: dapA (dcmb_908).
Ammonia <=> L-Glutamine. ATP + L-Glutamate + Ammonia <=> ADP + Orthophosphate + L-Glutamine (R00253, EC 6.3.1.2). Catalysed by glutamine synthetase: glnA (dcmb_1008), dcmb_1392.
D-Fructose 1-phosphate <=> Glycerone phosphate. D-Fructose 1-phosphate <=> Glycerone phosphate + D-Glyceraldehyde (R02568, EC 4.1.2.13). Catalysed by fructose 1,6-bisphosphate aldolase/phosphatase: fbp.
beta-D-Glucose <=> beta-D-Glucose 6-phosphate. ATP + beta-D-Glucose <=> ADP + beta-D-Glucose 6-phosphate (R01600, EC 2.7.1.2). Catalysed by glucokinase: dcmb_48.
alpha-D-Glucose <=> alpha-D-Glucose 6-phosphate. ATP + alpha-D-Glucose <=> ADP + alpha-D-Glucose 6-phosphate (R01786, EC 2.7.1.2). Catalysed by glucokinase: dcmb_48.
Benzoyl phosphate <=> Benzoate. Benzoyl phosphate + H2O <=> Benzoate + Orthophosphate (R01421, EC 3.6.1.7). Catalysed by acylphosphatase: acyP (dcmb_964).
O-Phospho-L-homoserine <=> L-Threonine. O-Phospho-L-homoserine + H2O <=> L-Threonine + Orthophosphate (R01466, EC 4.2.3.1). Catalysed by threonine synthase: thrC (dcmb_1068).
L-Threonine <=> Glycine. L-Threonine <=> Glycine + Acetaldehyde (R00751, EC 4.1.2.48). Catalysed by threonine aldolase: dcmb_175.
L-Homoserine <=> L-Aspartate 4-semialdehyde. L-Homoserine + NAD+ <=> L-Aspartate 4-semialdehyde + NADH + H+ (R01773, EC 1.1.1.3). Catalysed by homoserine dehydrogenase: metM (dcmb_1069).
L-Homoserine <=> L-Aspartate 4-semialdehyde. L-Homoserine + NADP+ <=> L-Aspartate 4-semialdehyde + NADPH + H+ (R01775, EC 1.1.1.3). Catalysed by homoserine dehydrogenase: metM.
LL-2,6-Diaminoheptanedioate <=> meso-2,6-Diaminoheptanedioate (R02735, EC 5.1.1.7). Catalysed by diaminopimelate epimerase: dapF (dcmb_708).
meso-2,6-Diaminoheptanedioate <=> L-Lysine. meso-2,6-Diaminoheptanedioate <=> L-Lysine + CO2 (R00451, EC 4.1.1.20). Catalysed by diaminopimelate decarboxylase: lysA (dcmb_543).
L-Fuculose 1-phosphate <=> (S)-Lactaldehyde + Glycerone phosphate. L-Fuculose 1-phosphate <=> Glycerone phosphate + (S)-Lactaldehyde (R02262, EC 4.1.2.17). Catalysed by L-fuculose-phosphate aldolase: dcmb_1527.
D-Allose 6-phosphate <=> D-Allulose 6-phosphate (R09030, EC 5.3.1.6). Catalysed by ribose 5-phosphate isomerase B: rpiB.
2,3,4,5-Tetrahydrodipicolinate <=> (2S,4S)-4-Hydroxy-2,3,4,5-tetrahydrodipicolinate. 2,3,4,5-Tetrahydrodipicolinate + NAD+ + H2O <=> (2S,4S)-4-Hydroxy-2,3,4,5-tetrahydrodipicolinate + NADH + H+ (R04198, EC 1.17.1.8). Catalysed by 4-hydroxy-tetrahydrodipicolinate reductase: dapB (dcmb_906).
2,3,4,5-Tetrahydrodipicolinate <=> (2S,4S)-4-Hydroxy-2,3,4,5-tetrahydrodipicolinate. 2,3,4,5-Tetrahydrodipicolinate + NADP+ + H2O <=> (2S,4S)-4-Hydroxy-2,3,4,5-tetrahydrodipicolinate + NADPH + H+ (R04199, EC 1.17.1.8). Catalysed by 4-hydroxy-tetrahydrodipicolinate reductase: dapB.
N-Succinyl-LL-2,6-diaminoheptanedioate <=> N-Succinyl-2-L-amino-6-oxoheptanedioate. N-Succinyl-LL-2,6-diaminoheptanedioate + 2-Oxoglutarate <=> N-Succinyl-2-L-amino-6-oxoheptanedioate + L-Glutamate (R04475, EC 2.6.1.17). Catalysed by acetylornithine/N-succinyldiaminopimelate aminotransferase: argD (dcmb_1117).
2,4-Diamino-6-nitrotoluene <=> 2,4-Diamino-6-hydroxylaminotoluene (R08034, EC 1.12.99.6, 1.2.7.1). Catalysed by pyruvate ferredoxin oxidoreductase alpha subunit: porA; pyruvate ferredoxin oxidoreductase beta subunit: porB; pyruvate ferredoxin oxidoreductase delta subunit: porD; pyruvate ferredoxin oxidoreductase gamma subunit: porC; anaerobic carbon-monoxide dehydrogenase iron sulfur subunit: dcmb_1018; hydrogenase small subunit: hupS (dcmb_136).

Name of this pathway: Microbial metabolism in diverse environments - Dehalococcoides mccartyi DCMB5
KEGG pathway dmd01120
Class: Pathway map

Modules complete in this genome:
Pentose phosphate pathway, non-oxidative phase, fructose-6P => ribose-5P (M00007)

Related pathways:
Glycolysis / Gluconeogenesis; Citrate cycle (TCA cycle); Pentose phosphate pathway; Fructose and mannose metabolism; Purine metabolism; Glycine, serine and threonine metabolism; Lysine biosynthesis; Phenylalanine metabolism; Inositol phosphate metabolism; Pyruvate metabolism; Glyoxylate and dicarboxylate metabolism; Nitrotoluene degradation; Methane metabolism; Carbon fixation by Calvin cycle; Other carbon fixation pathways; Vitamin B6 metabolism; Nicotinate and nicotinamide metabolism; Nitrogen metabolism; Sulfur metabolism
